267671.5.cop (O2U/Lepto-Gluc-Metab): fatty acid beta-oxidation II (peroxisome)
Organism: an organism or community that the file does not name
3 reactions and 12 genes.
The model file names no subsystems; reactions are grouped by the subsystem or pathway that their identifiers have in BiGG, VMH, KEGG or MetaCyc, so a group may be only a fragment of its pathway.
The model names genes by KEGG entries, such as bsed:DN745_03645. These are probably homologs, not this organism's own genes.

1. Acyl-Coa Oxidase (rxn35692_c), EC 1.3.3.6
   Myristoyl-CoA + O2 -> (2E)-Tetradecenoyl-CoA + H2O2  (cytosol)
   Genes: bsed:DN745_03645 or lil:LA_3363 or lil:LA_1930 or lic:LIC_11350 or sfla:SPHFLASMR4Y_01522 or lic:LIC_13281 or lil:LA_3627 or lkm:EFP84_03675 or lkm:EFP84_15395 or lic:LIC_12551 or laj:A0128_11770

2. Acyl-Coa Oxidase (rxn35691_c), EC 1.3.3.6
   Palmitoyl-CoA + O2 -> (2E)-Hexadecenoyl-CoA + H2O2  (cytosol)
   Genes: bsed:DN745_03645 or lil:LA_3363 or lil:LA_1930 or lic:LIC_11350 or sfla:SPHFLASMR4Y_01522 or lic:LIC_13281 or lil:LA_3627 or lkm:EFP84_03675 or lkm:EFP84_15395 or lic:LIC_12551 or laj:A0128_11770

3. Acyl-Coa Oxidase (rxn35693_c), EC 1.3.3.6
   Hexanoyl-CoA + O2 -> (2E)-Hexenoyl-CoA + H2O2  (cytosol)
   Genes: bsed:DN745_03645 or lil:LA_3363 or lil:LA_1930 or lic:LIC_11350 or fnu:FN1424 or sfla:SPHFLASMR4Y_01522 or lic:LIC_13281 or lil:LA_3627 or lkm:EFP84_03675 or lkm:EFP84_15395 or lic:LIC_12551 or laj:A0128_11770

Genes: bsed:DN745_03645, lil:LA_3363, lil:LA_1930, lic:LIC_11350, sfla:SPHFLASMR4Y_01522, lic:LIC_13281, lil:LA_3627, lkm:EFP84_03675, lkm:EFP84_15395, lic:LIC_12551, laj:A0128_11770, fnu:FN1424